One subsystem of NceranaeBRL01 (maureencarey/paradigm), a genome-scale metabolic model of an organism or community that the file does not name: 47 reactions and 17 genes.
The model file names no subsystems; reactions are grouped by the subsystem or pathway that their identifiers have in BiGG, VMH, KEGG or MetaCyc, so a group may be only a fragment of its pathway.

- Adenosine + ATP → ADP + AMP + H+ in the cytoplasm. Adenosine kinase (EC 2.7.1.74, 2.7.1.20), encoded by NCER_102036-t26_1-p1. Rhea 20824, 20825; KEGG R00185; MetaNetX MNXR95456.
- ADP + Glutaredoxin (reduced) → DADP + Glutaredoxin (oxidized) + H2O in the cytoplasm. Ribonucleoside-diphosphate reductase (ADP) (glutaredoxin), encoded by (NCER_100976-t26_1-p1 and NCER_101563-t26_1-p1) or NCER_100976-t26_1-p1 or NCER_101563-t26_1-p1. MetaNetX MNXR104061.
- ATP + DADP → ADP + DATP in the cytoplasm. Nucleoside-diphosphate kinase (ATP:dADP) (EC 2.7.4.6), encoded by NCER_101309-t26_1-p1 or NCER_102036-t26_1-p1. Rhea 27674, 27677; KEGG R01137; MetaNetX MNXR101940.
- GDP + Glutaredoxin (reduced) → DGDP + Glutaredoxin (oxidized) + H2O in the cytoplasm. Ribonucleoside-diphosphate reductase (GDP) (glutaredoxin), encoded by (NCER_100976-t26_1-p1 and NCER_101563-t26_1-p1) or NCER_100976-t26_1-p1 or NCER_101563-t26_1-p1. MetaNetX MNXR104063.
- ATP + DGDP → ADP + DGTP in the cytoplasm. Nucleoside-diphosphate kinase (ATP:dGDP) (EC 2.7.4.6), encoded by NCER_101309-t26_1-p1 or NCER_102036-t26_1-p1. Rhea 27692, 27691; KEGG R01857; MetaNetX MNXR96118.
- DGTP + H2O → DGMP + H+ + Diphosphate in the cytoplasm. Nucleoside triphosphate pyrophosphorylase (dgtp) (EC 3.6.1.19, 3.6.1.9, 3.6.1.-), encoded by NCER_101274-t26_1-p1. Rhea 28362, 28364; KEGG R01855; MetaNetX MNXR102049.
- ATP + DGMP → ADP + DGDP in the cytoplasm. Deoxyguanylate kinase (dGMP:ATP) (EC 2.7.4.13, 2.7.4.12, 2.7.4.8), encoded by NCER_101104-t26_1-p1. Rhea 12700, 12697; KEGG R02090; MetaNetX MNXR97320.
- DGTP + H2O → DGDP + H+ + Phosphate in the cytoplasm. Nucleoside triphosphatase  dGTP (EC 3.6.1.15), encoded by NCER_101274-t26_1-p1. MetaNetX MNXR102044.
- DGTP + H2O → Deoxyguanosine + Inorganic triphosphate in the cytoplasm. Nucleoside triphosphate tripolyhydrolase (EC 3.1.5.1), no gene assigned. Rhea 15195, 15194; KEGG R01856; MetaNetX MNXR102057.
- Deoxyguanosine + Phosphate ⇌ 2-Deoxy-D-ribose 1-phosphate + Guanine in the cytoplasm. Purine-nucleoside phosphorylase (Deoxyguanosine) (EC 2.4.2.4, 2.4.2.1), no gene assigned. Rhea 27738, 27739; KEGG R01969; MetaNetX MNXR103346.
- Guanine + H2O + H+ → Ammonium + Xanthine in the cytoplasm. Guanine deaminase (EC 3.5.4.3), encoded by NCER_102475-t26_1-p1. Rhea 14668, 14666; KEGG R01676; MetaNetX MNXR100464.
- H2O + NAD+ + Xanthine → H+ + NADH + Urate in the cytoplasm. Xanthine dehydrogenase (EC 1.17.1.4), no gene assigned. Rhea 16671, 16670; KEGG R02103; MetaNetX MNXR105225.
- Glutaredoxin (reduced) + UDP → DUDP + Glutaredoxin (oxidized) + H2O in the cytoplasm. Ribonucleoside-diphosphate reductase (UDP) (glutaredoxin), encoded by (NCER_100976-t26_1-p1 and NCER_101563-t26_1-p1) or NCER_100976-t26_1-p1 or NCER_101563-t26_1-p1. MetaNetX MNXR104067.
- ATP + DUDP → ADP + DUTP in the cytoplasm. Nucleoside-diphosphate kinase (ATP:dUDP) (EC 2.7.4.6), encoded by NCER_101309-t26_1-p1 or NCER_102036-t26_1-p1. Rhea 28582, 28584; KEGG R02331; MetaNetX MNXR101938.
- DUTP + H2O → DUMP + H+ + Diphosphate in the cytoplasm. DUTP diphosphatase (EC 3.6.1.9, 3.6.1.-, 3.6.1.23), encoded by NCER_100878-t26_1-p1 or NCER_101274-t26_1-p1. Rhea 10250, 10248; KEGG R02100; MetaNetX MNXR97822.
- ATP + DUMP → ADP + DUDP in the cytoplasm. Uridylate kinase (dUMP) (EC 2.7.4.13, 2.7.4.4, 2.7.4.9), encoded by NCER_101209-t26_1-p1. Rhea 30658, 30656; KEGG R02098; MetaNetX MNXR105160.
- ATP + DAMP → ADP + DADP in the cytoplasm. Deoxyadenylate kinase (EC 2.7.4.11, 2.7.4.13, 2.7.4.3), encoded by (NCER_102036-t26_1-p1 and NCER_102036-t26_1-p1) or NCER_100453-t26_1-p1 or NCER_101317-t26_1-p1 or NCER_102036-t26_1-p1. Rhea 23102, 23100; KEGG R01547; MetaNetX MNXR96117.
- GTP + H2O → GDP + H+ + Phosphate in the cytoplasm. Nucleoside-triphosphatase (GTP) (EC 3.6.5.5, 3.6.5.4, 3.6.5.6, 3.6.5.3, 3.6.1.15, 3.6.5.2, 3.6.5.1, 3.6.1.5), encoded by NCER_101274-t26_1-p1. Rhea 19670, 19672; KEGG R00335; MetaNetX MNXR102043.
- DITP(4-) + H2O → DIMP C10H12N4O7P + H+ + Diphosphate in the cytoplasm. Nucleoside triphosphate pyrophosphorylase (ditp) (EC 3.6.1.-, 3.6.1.66), encoded by NCER_101274-t26_1-p1. Rhea 28343, 28345; KEGG R03531; MetaNetX MNXR102050.
- H2O + XTP → H+ + Diphosphate + Xanthosine 5'-phosphate in the cytoplasm. Nucleoside triphosphate pyrophosphorylase (xtp) (EC 3.6.1.-, 3.6.1.66), encoded by NCER_101274-t26_1-p1. Rhea 28611, 28613; KEGG R02720; MetaNetX MNXR102051.
- AMP + GTP → ADP + GDP in the cytoplasm. Adentylate kinase (GTP) (EC 2.7.4.10, 2.7.4.4), encoded by NCER_101104-t26_1-p1 or NCER_102036-t26_1-p1. Rhea 29865, 29863; MetaNetX MNXR95452.
- 2 ATP + H+ → P1,P4-Bis(5'-adenosyl) tetraphosphate + Diphosphate in the cytoplasm. Ap4A synthetase (EC 2.7.7), encoded by NCER_100909-t26_1-p1. Rhea 34938, 34937; MetaNetX MNXR95858.
- P1,P4-Bis(5'-adenosyl) tetraphosphate + H2O → 2 ADP + 2 H+ in the cytoplasm. Ap4A hydrolase (EC 3.6.1.41), encoded by NCER_100351-t26_1-p1. Rhea 24253, 24254; KEGG R00125; MetaNetX MNXR95856.
- Cytosine + H2O + H+ → Ammonium + Uracil in the cytoplasm. Cytosine deaminase (EC 3.5.4.1), encoded by NCER_102475-t26_1-p1. Rhea 20608, 20606; KEGG R00974; MetaNetX MNXR96927.
- Cytidine + H2O + H+ → Ammonium + Uridine in the cytoplasm. Cytidine deaminase (EC 3.5.4.5), encoded by NCER_101234-t26_1-p1. Rhea 16070, 16069; KEGG R01878; MetaNetX MNXR97039.
- Deoxycytidine + H2O + H+ → Deoxyuridine + Ammonium in the cytoplasm. Deoxycytidine deaminase (EC 3.5.4.5), encoded by NCER_101234-t26_1-p1. Rhea 13436, 13434; KEGG R02485; MetaNetX MNXR97207.
- ATP + DTMP → ADP + DTDP in the cytoplasm. DTMP kinase (EC 2.7.4.13, 2.7.4.9, 2.7.4.12), encoded by NCER_102294-t26_1-p1. Rhea 13518, 13517; KEGG R02094; MetaNetX MNXR97804.
- ATP + DTDP → ADP + DTTP in the cytoplasm. Nucleoside-diphosphate kinase (ATP:dTDP) (EC 2.7.4.6), encoded by NCER_101309-t26_1-p1 or NCER_102036-t26_1-p1. Rhea 27683, 27684; KEGG R02093; MetaNetX MNXR101937.
- ATP + GDP → ADP + GTP in the cytoplasm. Nucleoside-diphosphate kinase (ATP:GDP) (EC 2.7.4.6), encoded by NCER_101309-t26_1-p1 or NCER_102036-t26_1-p1. Rhea 27689, 27687; KEGG R00330; MetaNetX MNXR96119.
- ATP + UDP → ADP + UTP in the cytoplasm. Nucleoside-diphosphate kinase (ATP:UDP) (EC 2.7.4.6), encoded by NCER_101309-t26_1-p1 or NCER_102036-t26_1-p1. Rhea 25098, 25101; KEGG R00156; MetaNetX MNXR101935.
- H2O + UTP → H+ + Diphosphate + UMP in the cytoplasm. Nucleoside triphosphate pyrophosphorylase (utp) (EC 3.6.1.9, 3.6.1.8), encoded by NCER_101274-t26_1-p1. Rhea 29396, 29395; KEGG R00662; MetaNetX MNXR102055.
- ATP + UMP → ADP + UDP in the cytoplasm. UMP kinase (EC 2.7.4.14, 2.7.4.4, 2.7.4.22), encoded by NCER_101209-t26_1-p1. Rhea 24403, 24401; KEGG R00158; MetaNetX MNXR105118.
- GDP + Reduced thioredoxin → DGDP + H2O + Oxidized thioredoxin in the cytoplasm. Ribonucleoside-diphosphate reductase (GDP) (EC 1.17.4.1), encoded by (NCER_101343-t26_1-p1 and NCER_101672-t26_1-p1) or NCER_100976-t26_1-p1 or NCER_101343-t26_1-p1. KEGG R02019; MetaNetX MNXR104062.
- AMP + ATP → 2 ADP in the cytoplasm. Adenylate kinase (EC 2.7.4.3), encoded by NCER_101317-t26_1-p1 or NCER_102036-t26_1-p1. Rhea 12976, 12975; KEGG R00127; MetaNetX MNXR95450.
- AMP + ITP → ADP + IDP in the cytoplasm. Adentylate kinase (ITP), encoded by NCER_102036-t26_1-p1. Rhea 29870, 29869; MetaNetX MNXR95453.
- ATP + CMP → ADP + CDP in the cytoplasm. Cytidylate kinase (CMP) (EC 2.7.4.14, 2.7.4.25), encoded by NCER_101209-t26_1-p1. Rhea 11603, 11601; KEGG R00512; MetaNetX MNXR97047.
- ATP + CDP → ADP + CTP in the cytoplasm. Nucleoside-diphosphate kinase (ATP:CDP) (EC 2.7.4.6), encoded by NCER_101309-t26_1-p1 or NCER_102036-t26_1-p1. Rhea 25239, 25238; KEGG R00570; MetaNetX MNXR101936.
- CTP + H2O → CDP + H+ + Phosphate in the cytoplasm. Nucleoside-triphosphatase (CTP) (EC 3.6.1.15, 3.6.1.5), encoded by NCER_101274-t26_1-p1. Rhea 29389, 29390; KEGG R00569; MetaNetX MNXR102045.
- CDP + Reduced thioredoxin → DCDP + H2O + Oxidized thioredoxin in the cytoplasm. Ribonucleoside-diphosphate reductase (CDP) (EC 1.17.4.1), encoded by (NCER_101343-t26_1-p1 and NCER_101672-t26_1-p1) or NCER_100976-t26_1-p1 or NCER_101343-t26_1-p1. KEGG R02024; MetaNetX MNXR104064.
- ATP + DCDP → ADP + DCTP in the cytoplasm. Nucleoside-diphosphate kinase (ATP:dCDP) (EC 2.7.4.6), encoded by NCER_101309-t26_1-p1 or NCER_102036-t26_1-p1. Rhea 27681, 27678; KEGG R02326; MetaNetX MNXR101939.
- CDP + Glutaredoxin (reduced) → DCDP + Glutaredoxin (oxidized) + H2O in the cytoplasm. Ribonucleoside-diphosphate reductase (CDP) (glutaredoxin), encoded by (NCER_100976-t26_1-p1 and NCER_101563-t26_1-p1) or NCER_100976-t26_1-p1 or NCER_101563-t26_1-p1. MetaNetX MNXR104065.
- ATP + DCMP → ADP + DCDP in the cytoplasm. Cytidylate kinase (dCMP) (EC 2.7.4.14, 2.7.4.13, 2.7.4.25), encoded by NCER_101209-t26_1-p1. Rhea 25094, 25096; KEGG R01665; MetaNetX MNXR97053.
- GTP + H2O → GMP + H+ + Diphosphate in the cytoplasm. Nucleoside triphosphate pyrophosphorylase (gtp) (EC 3.6.1.9, 3.6.1.-, 3.6.1.8), encoded by NCER_101274-t26_1-p1. Rhea 29394, 29393; KEGG R00426; MetaNetX MNXR102052.
- ATP + GMP → ADP + GDP in the cytoplasm. Guanylate kinase (GMP:ATP) (EC 2.7.4.8), encoded by NCER_101104-t26_1-p1. Rhea 20781, 20780; KEGG R00332; MetaNetX MNXR100144.
- H2O + ITP → H+ + IMP + Diphosphate in the cytoplasm. Nucleoside triphosphate pyrophosphorylase (itp) (EC 3.6.1.9, 3.6.1.-, 3.6.1.8), encoded by NCER_101274-t26_1-p1. Rhea 29400, 29402; KEGG R00720; MetaNetX MNXR102056.
- ADP + Reduced thioredoxin → DADP + H2O + Oxidized thioredoxin in the cytoplasm. Ribonucleoside-diphosphate reductase (ADP) (EC 1.17.4.1), encoded by (NCER_101343-t26_1-p1 and NCER_101672-t26_1-p1) or NCER_100976-t26_1-p1 or NCER_101343-t26_1-p1. KEGG R02017; MetaNetX MNXR104060.
- Reduced thioredoxin + UDP → DUDP + H2O + Oxidized thioredoxin in the cytoplasm. Ribonucleoside-diphosphate reductase (UDP) (EC 1.17.4.1), encoded by (NCER_101343-t26_1-p1 and NCER_101672-t26_1-p1) or NCER_100976-t26_1-p1 or NCER_101343-t26_1-p1. KEGG R02018; MetaNetX MNXR104066.

Subsystem: Nucleotide Salvage Pathway